A KEGG organism pathway
Organism: Pantoea sp. PSNIH2 (Prokaryotes > Bacteria > Enterobacteria > Pantoea)
Derived from the reference map by orthology, which does not show that the pathway is active here.

## Genes
  PSNIH2_02105: RNA pyrophosphohydrolase [K08311; EC 3.6.1.-]
  rne (PSNIH2_10310): ribonuclease E [K08300; EC 3.1.26.12]
  PSNIH2_16640: ATP-dependent RNA helicase RhlB [K03732; EC 5.6.2.7]
  eno (PSNIH2_02370): enolase [K01689; EC 4.2.1.11]
  PSNIH2_15810: polynucleotide phosphorylase/polyadenylase [K00962; EC 2.7.7.8]
  PSNIH2_11675: ATP-dependent RNA helicase RhlE [K11927; EC 5.6.2.7]
  PSNIH2_00575: exoribonuclease R [K12573; EC 3.1.13.1]
  PSNIH2_15800: DEAD/DEAH box helicase [K05592; EC 5.6.2.7]
  PSNIH2_16435: ATP-dependent DNA helicase RecQ [K03654; EC 5.6.2.4]
  rho (PSNIH2_16630): transcription termination factor Rho [K03628]
  PSNIH2_16935: 6-phosphofructokinase [K00850; EC 2.7.1.11]
  dnaK (PSNIH2_14715): molecular chaperone DnaK [K04043]
  groEL (PSNIH2_00380): molecular chaperone GroEL [K04077; EC 5.6.1.7]
  hfq (PSNIH2_00535): RNA-binding protein Hfq [K03666]
  PSNIH2_03345: polyphosphate kinase [K00937; EC 2.7.4.1]
  pcnB (PSNIH2_14140): poly(A) polymerase I [K00970; EC 2.7.7.19]

This pathway is RNA degradation - Pantoea sp. PSNIH2.
KEGG pathway panp03018
Class: Genetic Information Processing > Folding, sorting and degradation
